# Lipoic acid metabolism - Myxococcus sp. SDU36
KEGG pathway myk00785
Organism: Myxococcus sp. SDU36 (Prokaryotes > Bacteria > Myxococcota > Myxococcus)
The steps and any description are KEGG's general ones. This genome's genes are matched to them by orthology.
Only part of this genome's gene assignments is listed here.
Class: Metabolism > Metabolism of cofactors and vitamins

[Glycine cleavage system (module M00621, partly present)]
(1) Glycine + Lipoylprotein => [Protein]-S8-aminomethyldihydrolipoyllysine + CO2. Reaction R03425.
(2) [Protein]-S8-aminomethyldihydrolipoyllysine + Tetrahydrofolate <=> Dihydrolipoylprotein + 5,10-Methylenetetrahydrofolate + Ammonia (R04125, EC 2.1.2.10). Catalysed by glycine cleavage system T protein (aminomethyltransferase): gcvT (KGD87_04335).
(3) Dihydrolipoylprotein <=> Lipoylprotein. Dihydrolipoylprotein + NAD+ <=> Lipoylprotein + NADH + H+ (R03815, EC 1.8.1.4). Catalysed by dihydrolipoyl dehydrogenase: lpdA (KGD87_10225).
(4) From the substrate of step 2: Glycine + Tetrahydrofolate => Ammonia + 5,10-Methylenetetrahydrofolate. Glycine + Tetrahydrofolate + NAD+ <=> 5,10-Methylenetetrahydrofolate + Ammonia + CO2 + NADH + H+ (R01221, EC 1.4.1.27). Catalysed by dihydrolipoyl dehydrogenase: lpdA; glycine cleavage system T protein (aminomethyltransferase): gcvT.

[Further reactions]
  Enzyme N6-(dihydrolipoyl)lysine <=> Enzyme N6-(lipoyl)lysine. Enzyme N6-(dihydrolipoyl)lysine + NAD+ <=> Enzyme N6-(lipoyl)lysine + NADH + H+ (R07618, EC 1.8.1.4). Catalysed by dihydrolipoyl dehydrogenase: lpdA.
  [Dihydrolipoyllysine-residue succinyltransferase] S-glutaryldihydrolipoyllysine => Enzyme N6-(dihydrolipoyl)lysine + Glutaryl-CoA. Glutaryl-CoA + Enzyme N6-(dihydrolipoyl)lysine <=> CoA + [Dihydrolipoyllysine-residue succinyltransferase] S-glutaryldihydrolipoyllysine (R02571, EC 2.3.1.61). Catalysed by 2-oxoglutarate dehydrogenase E2 component (dihydrolipoamide succinyltransferase): odhB (KGD87_19360).
  [Dihydrolipoyllysine-residue succinyltransferase] S-succinyldihydrolipoyllysine => Succinyl-CoA + Enzyme N6-(dihydrolipoyl)lysine. Succinyl-CoA + Enzyme N6-(dihydrolipoyl)lysine <=> CoA + [Dihydrolipoyllysine-residue succinyltransferase] S-succinyldihydrolipoyllysine (R02570, EC 2.3.1.61). Catalysed by 2-oxoglutarate dehydrogenase E2 component (dihydrolipoamide succinyltransferase): odhB.
